Cardiolipin Biosynthesis CL(16:1(9Z)/18:1(9Z)/22:5(4Z,7Z,10Z,13Z,16Z)/22:5(7Z,10Z,13Z,16Z,19Z)) (SMP0093194, PW094215)

Organism: Rattus norvegicus
Category: Metabolic

Summary
Cardiolipin (CL) is an important component of the inner mitochondrial membrane where it constitutes about 20% of the total lipid composition. It is essential for the optimal function of numerous enzymes that are involved in mitochondrial energy metabolism (Wikipedia). Cardiolipin biosynthesis occurs mainly in the mitochondria, but there also exists an alternative synthesis route for CDP-diacylglycerol that takes place in the endoplasmic reticulum. This second route may supplement this pathway. All membrane-localized enzymes are coloured dark green in the image. First, dihydroxyacetone phosphate (or glycerone phosphate) from glycolysis is used by the cytosolic enzyme glycerol-3-phosphate dehydrogenase [NAD(+)] to synthesize sn-glycerol 3-phosphate. Second, the mitochondrial outer membrane enzyme glycerol-3-phosphate acyltransferase esterifies an acyl-group to the sn-1 position of sn-glycerol 3-phosphate to form 1-acyl-sn-glycerol 3-phosphate (lysophosphatidic acid or LPA). Third, the enzyme 1-acyl-sn-glycerol-3-phosphate acyltransferase converts LPA into phosphatidic acid (PA or 1,2-diacyl-sn-glycerol 3-phosphate) by esterifying an acyl-group to the sn-2 position of the glycerol backbone. PA is then transferred to the inner mitochondrial membrane to continue cardiolipin synthesis. Fourth, magnesium-dependent phosphatidate cytidylyltransferase catalyzes the conversion of PA into CDP-diacylglycerol. Fifth, CDP-diacylglycerol--glycerol-3-phosphate 3-phosphatidyltransferase synthesizes phosphatidylglycerophosphate (PGP). Sixth, phosphatidylglycerophosphatase and protein-tyrosine phosphatase dephosphorylates PGP to form phosphatidylglycerol (PG). Last, cardiolipin synthase catalyzes the synthesis of cardiolipin by transferring a phosphatidyl group from a second CDP-diacylglycerol to PG. It requires a divalent metal cation cofactor.

Proteins
Phosphatidate cytidylyltransferase (Cds2, G3V8W2); Phosphatidylglycerophosphatase and protein-tyrosine phosphatase 1 (Ptpmt1, G3V7B6); CDP-diacylglycerol--glycerol-3-phosphate 3-phosphatidyltransferase (Pgs1, D4A5W8); Cardiolipin synthase (CMP-forming) (Crls1, Q5U2V5); Glycerol-3-phosphate dehydrogenase [NAD(+)] (Gpd1l, D3ZAP9); Glycerol-3-phosphate acyltransferase 2, mitochondrial (Gpat2, D3ZI76); 1-acylglycerol-3-phosphate O-acyltransferase 1

Metabolites
CDP-DG(16:1(9Z)/18:1(9Z)); CDP-DG(22:5(4Z,7Z,10Z,13Z,16Z)/22:5(7Z,10Z,13Z,16Z,19Z)); CL(16:1(9Z)/18:1(9Z)/22:5(4Z,7Z,10Z,13Z,16Z)/22:5(7Z,10Z,13Z,16Z,19Z)); Coenzyme A; Cytidine monophosphate; Cytidine triphosphate; Dihydroxyacetone phosphate; Glycerol 3-phosphate; Hydrogen Ion; LPA(16:1(9Z)/0:0); NAD; NADH; Oleoyl-CoA; PA(16:1(9Z)/18:1(9Z)); PG(16:1(9Z)/18:1(9Z)); PGP(16:1(9Z)/18:1(9Z)); Palmitoleyl-CoA; Phosphate; Pyrophosphate; Water

Steps
1. NADH + Dihydroxyacetone phosphate + Hydrogen Ion => NAD + Glycerol 3-phosphate; enzyme: Glycerol-3-phosphate dehydrogenase [NAD(+)], cytoplasmic (Gpd1l)
2. Palmitoleyl-CoA + Glycerol 3-phosphate => Coenzyme A + LPA(16:1(9Z)/0:0); enzyme: Glycerol-3-phosphate acyltransferase 2, mitochondrial (Gpat2)
3. LPA(16:1(9Z)/0:0) + Oleoyl-CoA => Coenzyme A + PA(16:1(9Z)/18:1(9Z)); enzyme: 1-acylglycerol-3-phosphate O-acyltransferase 1
4. Transport: PA(16:1(9Z)/18:1(9Z)) [Mitochondrial Outer Membrane] => PA(16:1(9Z)/18:1(9Z)) [Mitochondrial Inner Membrane]
5. PA(16:1(9Z)/18:1(9Z)) + Cytidine triphosphate => Pyrophosphate + CDP-DG(16:1(9Z)/18:1(9Z)); enzyme: Phosphatidate cytidylyltransferase (Cds2); EC 2.7.7.41
6. Glycerol 3-phosphate + CDP-DG(16:1(9Z)/18:1(9Z)) => Cytidine monophosphate + PGP(16:1(9Z)/18:1(9Z)); enzyme: CDP-diacylglycerol--glycerol-3-phosphate 3-phosphatidyltransferase (Pgs1); EC 2.7.8.5
7. Water + PGP(16:1(9Z)/18:1(9Z)) => PG(16:1(9Z)/18:1(9Z)) + Phosphate; enzyme: Phosphatidylglycerophosphatase and protein-tyrosine phosphatase 1 (Ptpmt1)
8. PG(16:1(9Z)/18:1(9Z)) + CDP-DG(22:5(4Z,7Z,10Z,13Z,16Z)/22:5(7Z,10Z,13Z,16Z,19Z)) => Cytidine monophosphate + CL(16:1(9Z)/18:1(9Z)/22:5(4Z,7Z,10Z,13Z,16Z)/22:5(7Z,10Z,13Z,16Z,19Z)); enzyme: Cardiolipin synthase (CMP-forming) (Crls1)

Linked pathways
Glycolysis via Dihydroxyacetone phosphate